Burkholderia.gladioli_13_model (LanCong07/maize): Lipids
Organism: Burkholderia gladioli
3 reactions and 1 gene.
The model file names no subsystems; reactions are grouped by the subsystem or pathway that their identifiers have in BiGG, VMH, KEGG or MetaCyc, so a group may be only a fragment of its pathway.

reaction | equation | compartment | EC | gene rule | PMID
Acyl-CoA dehydrogenase (hexadecanoyl-CoA) | NAD+ + Palmitoyl-CoA (n-C16:0CoA) <-> H+ + Trans-Hexadec-2-enoyl-CoA + NADH | cytosol | - | bin2_fa_60 | -
3 hydroxyacyl CoA dehydrogenase  acetoacetyl CoA | Acetoacetyl-CoA + H+ + NADH <-> S 3 Hydroxybutyryl CoA + NAD+ | cytosol | 1.1.1.35 | - | -
3 hydroxyacyl CoA dehydratase  3 hydroxybutanoyl CoA | S 3 Hydroxybutyryl CoA <-> Crotonoyl-CoA + H2O | cytosol | 4.2.1.150, 4.2.1.17, 4.2.1.55 | - | -